Organism: Saccharomyces cerevisiae
Category: Metabolic

Steps
1. Hydrogen Ion + Glycerone phosphate + NADPH => NADP + Glycerol 3-phosphate
2. (2E)-Hexadecenoyl-CoA + Glycerol 3-phosphate => Coenzyme A + 1-palmitoylglycerol 3-phosphate; catalyst: Glycerol-3-phosphate O-acyltransferase (GPT2, SCT1)
3. Palmityl-CoA + 1-palmitoylglycerol 3-phosphate => Coenzyme A + PA(15:1(9Z)/15:1(11Z)); catalyst: oleoyl-CoA: lysophosphatidate acyltransferase (LOA1, ALE1, TGL4, SLC1, TGL5)
4. Transport: PA(15:1(9Z)/15:1(11Z)) [Mitochondrial Outer Membrane] => PA(15:1(9Z)/15:1(11Z)) [Inner Membrane]; transporter: Ups1/Mdm35p heterodimer (UPS1, MDM35)
5. Transport: PA(15:1(9Z)/15:1(11Z)) [Endoplasmic Reticulum] => PA(15:1(9Z)/15:1(11Z)) [Mitochondrial Outer Membrane]; transporter: ERMES COMPLEX (MMM1, MDM12, MDM10, MDM34)
6. PA(15:1(9Z)/15:1(11Z)) + Cytidine triphosphate + Hydrogen Ion => CDP-DG(15:1(9Z)/15:1(11Z)) + Pyrophosphate; catalyst: Phosphatidate cytidylyltransferase (CDS1, TAM41); EC 2.7.7.41
7. CDP-DG(15:1(9Z)/15:1(11Z)) + Glycerol 3-phosphate => Cytidine monophosphate + Hydrogen Ion + PGP(15:1(9Z)/15:1(11Z)); catalyst: CDP-diacylglycerol--glycerol-3-phosphate 3-phosphatidyltransferase (PGS1); EC 2.7.8.5
8. Water + PGP(15:1(9Z)/15:1(11Z)) => PG(15:1(9Z)/15:1(11Z)) + Phosphate; catalyst: Phosphatidylglycerophosphatase GEP4, mitochondrial (GEP4); EC 3.1.3.27
9. PG(15:1(9Z)/15:1(11Z)) + CDP-DG(16:1(9Z)/24:0) => Cytidine monophosphate + Hydrogen Ion + CL(15:1(9Z)/15:1(11Z)/16:1(9Z)/24:0); catalyst: Cardiolipin synthase (CMP-forming) (CRD1); EC 2.7.8.41
10. CL(15:1(9Z)/15:1(11Z)/16:1(9Z)/24:0) => CL(15:1(9Z)/15:1(11Z)/16:1(9Z)/24:0) (the change is not specified)
11. CL(15:1(9Z)/15:1(11Z)/16:1(9Z)/24:0) => 1-MLCL(0:0/16:0/16:0/16:0); catalyst: lipase Cldp1 (CENPK1137D_3078)
12. 1-MLCL(0:0/16:0/16:0/16:0) => 2-MLCL(16:0/16:0/16:0/0:0)
13. 2-MLCL(16:0/16:0/16:0/0:0) => 2-MLCL(16:0/16:0/16:0/0:0) (the change is not specified)
14. 2-MLCL(16:0/16:0/16:0/0:0) => CL(15:1(9Z)/15:1(11Z)/16:1(9Z)/24:0); catalyst: transacylase Taz1p (CENPK1137D_1833)

Proteins
Glycerol-3-phosphate O-acyltransferase 2 (GPT2, P36148); Glycerol-3-phosphate O-acyltransferase 1 (SCT1, P32784); acyl-CoA:lyso-phospholipid acyltransferase (ALE1, Q08548); Probable 1-acyl-sn-glycerol-3-phosphate acyltransferase (SLC1, P33333); Lipase 4 (TGL4, P36165); Lysophosphatidic acid:oleoyl-CoA acyltransferase 1 (LOA1, Q06508); Lipase 5 (TGL5, Q12043); CDP-diacylglycerol--glycerol-3-phosphate 3-phosphatidyltransferase (PGS1, P25578); Phosphatidate cytidylyltransferase, mitochondrial (TAM41, P53230); Phosphatidylglycerophosphatase GEP4, mitochondrial (GEP4, P38812); Protein UPS1, mitochondrial (UPS1, Q05776); Mitochondrial distribution and morphology protein 34 (MDM34, P53083); Phosphatidate cytidylyltransferase (CDS1, P38221); Mitochondrial distribution and morphology protein 35 (MDM35, O60200); Maintenance of mitochondrial morphology protein 1 (MMM1, P41800); Mitochondrial distribution and morphology protein 10 (MDM10, P18409); Mitochondrial distribution and morphology protein 12 (MDM12, Q92328); Cardiolipin synthase (CMP-forming) (CRD1, Q07560); lipase Cldp1 (CENPK1137D_3078, N1P9W4); transacylase Taz1p (CENPK1137D_1833, N1NWI7)

Metabolites
(2E)-Hexadecenoyl-CoA; 1-MLCL(0:0/16:0/16:0/16:0); 1-palmitoylglycerol 3-phosphate; 2-MLCL(16:0/16:0/16:0/0:0); CDP-DG(15:1(9Z)/15:1(11Z)); CDP-DG(16:1(9Z)/24:0); CL(15:1(9Z)/15:1(11Z)/16:1(9Z)/24:0); Coenzyme A; Cytidine monophosphate; Cytidine triphosphate; Glycerol 3-phosphate; Glycerone phosphate; Hydrogen Ion; NADP; NADPH; PA(15:1(9Z)/15:1(11Z)); PG(15:1(9Z)/15:1(11Z)); PGP(15:1(9Z)/15:1(11Z)); Palmityl-CoA; Phosphate; Pyrophosphate; Water

Summary
The biosynthesis of cardiolipin (CL) begins in the endoplasmic reticulum. Glycerone phosphate interacts with an NADPH resulting in the release of NADP and glycerol 3-phosphate. Glycerol 3-phosphate reacts with glycerol-3-phosphate O-acyltransferase resulting in the release of 1-acyl-sn-glycerol 3-phosphate (lysophosphatidic acid or LysoPA). The resulting compound reacts with an acyl-CoA via lysophosphatidate acyltransferase, resulting in the release of a phosphatidic acid (PA or 1,2-diacyl-sn-glycerol 3-phosphate). Phosphatidic acid is transported to the mitochondrial outer membrane. Once in, it gets transported into the mitochondrial inner membrane. The phosphatidic acid reacts with cytidine triphosphate through a phosphatidate cytidyltransferase resulting in the release of a CDP-diacylglycerol (CDP-DG). The resulting compound reacts with a glycerol 3-phosphate through a CDP-diacylglycerol-glycerol-3-phosphate 3-phosphatidyltransferase resulting in the release of cytidine monophosphate and phosphatidylglycerophosphate (PGP). PGP reacts with phosphatidylglycerophosphatase GEP4 resulting in the release of phosphatidylglycerol (PG). PG reacts with a CDP-DG through a cardiolipin synthase resulting in the release of CL and cytidine monophosphate. Cardiolipin remodelling begins with the removal of an acyl chain to form 1-monolysocardiolipin (1-MLCL) via the lipase Cld1p. This is followed by the enzyme Taz1p transferring an acyl chain from a phospholipid (e.g. phosphatidylcholine) to reform cardiolipin.

Pathway: Cardiolipin Biosynthesis CL(15:1(9Z)/15:1(11Z)/16:1(9Z)/24:0) (SMP0011305, PW012163)